One subsystem of Genome-scale model of Yarrowia lipolytica W29 (yhong075-sketch/iyali26_gem), a genome-scale metabolic model of Yarrowia lipolytica: 34 reactions and 9 genes.

reaction | equation | compartment | EC | gene rule | PMID
cis-prenyltransferase step 01 | farnesyl diphosphate + isopentenyl diphosphate + 3 H+_p+1 => diphosphate + geranylgeranyl diphosphate | lipid particle | 2.5.1.29, 2.5.1.- | YALI1_C26036g [YALI1C26036g] or YALI1_D21543g [YALI1D21543g] | -
cis-prenyltransferase step 02 | isopentenyl diphosphate + geranylgeranyl diphosphate => diphosphate + pentaprenyl diphosphate | lipid particle | 2.5.1.81, 2.5.1.- | YALI1_C26036g [YALI1C26036g] or YALI1_D21543g [YALI1D21543g] | -
cis-prenyltransferase step 03 | isopentenyl diphosphate + pentaprenyl diphosphate => diphosphate + hexaprenyl diphosphate | lipid particle | 2.5.1.- | YALI1_C26036g [YALI1C26036g] or YALI1_D21543g [YALI1D21543g] | -
cis-prenyltransferase step 04 | isopentenyl diphosphate + hexaprenyl diphosphate => diphosphate + heptaprenyl diphosphate | lipid particle | 2.5.1.- | YALI1_C26036g [YALI1C26036g] or YALI1_D21543g [YALI1D21543g] | -
cis-prenyltransferase step 05 | isopentenyl diphosphate + heptaprenyl diphosphate => diphosphate + octaprenyl diphosphate | lipid particle | 2.5.1.- | YALI1_C26036g [YALI1C26036g] or YALI1_D21543g [YALI1D21543g] | -
cis-prenyltransferase step 06 | isopentenyl diphosphate + octaprenyl diphosphate => diphosphate + nonaprenyl diphosphate | lipid particle | 2.5.1.85, 2.5.1.- | YALI1_C26036g [YALI1C26036g] or YALI1_D21543g [YALI1D21543g] | -
cis-prenyltransferase step 07 | isopentenyl diphosphate + nonaprenyl diphosphate => diphosphate + decaprenyl diphosphate | lipid particle | 2.5.1.- | YALI1_C26036g [YALI1C26036g] or YALI1_D21543g [YALI1D21543g] | -
cis-prenyltransferase step 08 | isopentenyl diphosphate + decaprenyl diphosphate => diphosphate + undecaprenyl diphosphate | lipid particle | 2.5.1.87, 2.5.1.- | YALI1_C26036g [YALI1C26036g] or YALI1_D21543g [YALI1D21543g] | -
cis-prenyltransferase step 09 | isopentenyl diphosphate + undecaprenyl diphosphate => diphosphate + dodecaprenyl diphosphate | lipid particle | 2.5.1.87, 2.5.1.- | YALI1_C26036g [YALI1C26036g] or YALI1_D21543g [YALI1D21543g] | -
cis-prenyltransferase step 10 | isopentenyl diphosphate + dodecaprenyl diphosphate => diphosphate + tridecaprenyl diphosphate | lipid particle | 2.5.1.87, 2.5.1.- | YALI1_C26036g [YALI1C26036g] or YALI1_D21543g [YALI1D21543g] | -
cis-prenyltransferase step 11 | isopentenyl diphosphate + tridecaprenyl diphosphate => diphosphate + tetradecaprenyl diphosphate | lipid particle | 2.5.1.87, 2.5.1.- | YALI1_C26036g [YALI1C26036g] or YALI1_D21543g [YALI1D21543g] | -
cis-prenyltransferase step 12 | isopentenyl diphosphate + tetradecaprenyl diphosphate => diphosphate + pentadecaprenyl diphosphate | lipid particle | 2.5.1.87, 2.5.1.- | YALI1_C26036g [YALI1C26036g] or YALI1_D21543g [YALI1D21543g] | -
cis-prenyltransferase step 13 | isopentenyl diphosphate + pentadecaprenyl diphosphate => diphosphate + hexadecaprenyl diphosphate | lipid particle | 2.5.1.87, 2.5.1.- | YALI1_C26036g [YALI1C26036g] or YALI1_D21543g [YALI1D21543g] | -
cis-prenyltransferase step 14 | isopentenyl diphosphate + hexadecaprenyl diphosphate <=> diphosphate + heptadecaprenyl diphosphate | lipid particle | 2.5.1.87, 2.5.1.- | YALI1_C26036g [YALI1C26036g] or YALI1_D21543g [YALI1D21543g] | -
cis-prenyltransferase step 15 | isopentenyl diphosphate + heptadecaprenyl diphosphate <=> diphosphate + octadecaprenyl diphosphate | lipid particle | 2.5.1.87, 2.5.1.- | YALI1_C26036g [YALI1C26036g] or YALI1_D21543g [YALI1D21543g] | -
cis-prenyltransferase step 16 | isopentenyl diphosphate + octadecaprenyl diphosphate => diphosphate + nonadecaprenyl diphosphate | lipid particle | 2.5.1.87, 2.5.1.- | YALI1_C26036g [YALI1C26036g] or YALI1_D21543g [YALI1D21543g] | -
cis-prenyltransferase step 17 | isopentenyl diphosphate + nonadecaprenyl diphosphate => diphosphate + icosaprenyl diphosphate | lipid particle | 2.5.1.87, 2.5.1.- | YALI1_C26036g [YALI1C26036g] or YALI1_D21543g [YALI1D21543g] | -
cis-prenyltransferase step 18 | isopentenyl diphosphate + icosaprenyl diphosphate => diphosphate + henicosaprenyl diphosphate | lipid particle | 2.5.1.87, 2.5.1.- | YALI1_C26036g [YALI1C26036g] or YALI1_D21543g [YALI1D21543g] | -
cis-prenyltransferase step 19 | isopentenyl diphosphate + henicosaprenyl diphosphate => diphosphate + docosaprenyl diphosphate | lipid particle | 2.5.1.87, 2.5.1.- | YALI1_C26036g [YALI1C26036g] or YALI1_D21543g [YALI1D21543g] | -
dimethylallyltranstransferase | isopentenyl diphosphate + prenyl diphosphate + 3 H+_p+1 => diphosphate + geranyl diphosphate | cytoplasm | 2.5.1.1, 2.5.1.10 | YALI1_E06759g [YALI1E06759g] | -
geranyltranstransferase | isopentenyl diphosphate + geranyl diphosphate => diphosphate + farnesyl diphosphate + 3 H+_p+1 | cytoplasm | 2.5.1.10, 2.5.1.1 | YALI1_E06759g [YALI1E06759g] | -
farnesyltranstransferase | isopentenyl diphosphate + farnesyl diphosphate + 3 H+_p+1 => diphosphate + geranylgeranyl diphosphate | cytoplasm | 2.5.1.29 | YALI1_D21022g [YALI1D21022g] | -
geranylgeranyltranstransferase | isopentenyl diphosphate + geranylgeranyl diphosphate => diphosphate + pentaprenyl diphosphate | cytoplasm | 2.5.1.-, 2.5.1.81 | - | -
hydroxymethylglutaryl CoA reductase | 2 H+_p+1 + 2 NADPH + 3-hydroxy-3-methylglutaryl-CoA => 2 NADP(+)_C21H28N7O17P3 + CoA + (R)-mevalonate | cytoplasm | 1.1.1.34 | YALI1_E05731g [YALI1E05731g] | -
mevalonate kinase (atp) | ATP + (R)-mevalonate => ADP + (R)-5-phosphomevalonic acid | cytoplasm | 2.7.1.36 | YALI1_B21004g [YALI1B21004g] | -
phosphomevalonate kinase | ATP + (R)-5-phosphomevalonic acid => ADP + (R)-5-diphosphomevalonic acid | cytoplasm | 2.7.4.2 | COBRAProtein569 [YALI1E07506g] | -
mevalonate pyrophoshate decarboxylase | ATP + (R)-5-diphosphomevalonic acid => phosphate + CO2 + ADP + isopentenyl diphosphate | cytoplasm | 4.1.1.33 | YALI1_F08363g [YALI1F08363g] | -
isopentenyl-diphosphate D-isomerase | isopentenyl diphosphate <=> prenyl diphosphate + 3 H+_p+1 | cytoplasm | 5.3.3.2 | YALI1_F06018g [YALI1F06018g] | -
(2E,6E)-farnesyl-diphosphate:isopentenyl-diphosphate cistransferase (adding 10-55 isopentenyl units) | 2 H+_p+1 + isopentenyl diphosphate + trans,trans-Farnesyl diphosphate => diphosphate + Dehydrodolichol diphosphate | cytoplasm | 2.5.1.- | YALI1_C26036g [YALI1C26036g] or YALI1_D21543g [YALI1D21543g] | -
NO NAME | 6.5 oxygen + Dehydrodolichol diphosphate => 3 H2O + 5 CO2 + Dolichyl diphosphate | cytoplasm | - | - | -
Geranyl-diphosphate:isopentenyl-diphosphate geranyltrans-transferase | isopentenyl diphosphate + geranyl diphosphate => diphosphate + trans,trans-Farnesyl diphosphate | cytoplasm | 2.5.1.1, 2.5.1.10 | YALI1_D21022g [YALI1D21022g] or YALI1_E06759g [YALI1E06759g] | -
mevalonate kinase (ctp) | CTP + (R)-mevalonate => CDP + (R)-5-phosphomevalonic acid | cytoplasm | 2.7.1.36 | YALI1_B21004g [YALI1B21004g] | -
mevalonate kinase (gtp) | GTP + (R)-mevalonate => GDP + (R)-5-phosphomevalonic acid | cytoplasm | 2.7.1.36 | YALI1_B21004g [YALI1B21004g] | -
mevalonate kinase (UTP) | UTP + (R)-mevalonate => UDP + (R)-5-phosphomevalonic acid | cytoplasm | 2.7.1.36 | YALI1_B21004g [YALI1B21004g] | -

Genes: YALI1_C26036g, YALI1_D21543g, YALI1_E06759g, YALI1_D21022g, YALI1_E05731g, YALI1_F06018g, YALI1_B21004g, YALI1_F08363g, COBRAProtein569

Subsystem: Terpenoid backbone biosynthesis